Metabolic pathways - Bartonella krasnovii OE 1-1 (part 3 of 4)
KEGG pathway barn01100
Organism: Bartonella krasnovii OE 1-1 (Prokaryotes > Bacteria > Alphaproteobacteria > Bartonella)
Derived from the reference map by orthology, which does not show that the pathway is active here.

[C5 isoprenoid biosynthesis, non-mevalonate pathway (module M00096, partly present)]
6. 2-C-Methyl-D-erythritol 2,4-cyclodiphosphate <=> 1-Hydroxy-2-methyl-2-butenyl 4-diphosphate. 2-C-Methyl-D-erythritol 2,4-cyclodiphosphate + 2 Reduced ferredoxin <=> 1-Hydroxy-2-methyl-2-butenyl 4-diphosphate + H2O + 2 Oxidized ferredoxin (R08689, EC 1.17.7.1). Catalysed by (E)-4-hydroxy-3-methylbut-2-enyl-diphosphate synthase: ispG (D1092_07850). Alternatively: 1-Hydroxy-2-methyl-2-butenyl 4-diphosphate + H2O + Oxidized flavodoxin <=> 2-C-Methyl-D-erythritol 2,4-cyclodiphosphate + Reduced flavodoxin (R10859, EC 1.17.7.3). Catalysed by (E)-4-hydroxy-3-methylbut-2-enyl-diphosphate synthase: ispG.
7. 1-Hydroxy-2-methyl-2-butenyl 4-diphosphate <=> Isopentenyl diphosphate. 1-Hydroxy-2-methyl-2-butenyl 4-diphosphate + 2 Reduced ferredoxin + 2 H+ <=> Isopentenyl diphosphate + 2 Oxidized ferredoxin + H2O (R05884, EC 1.17.7.4). Catalysed by 4-hydroxy-3-methylbut-2-en-1-yl diphosphate reductase: ispH (D1092_01360).
8. Isopentenyl diphosphate <=> Dimethylallyl diphosphate. Reaction R01123. No gene is listed for this step.

[De novo pyrimidine biosynthesis, glutamine (+ PRPP) => UMP (module M00051, partly present)]
1. L-Glutamine <=> Carbamoyl phosphate. 2 ATP + L-Glutamine + HCO3- + H2O <=> 2 ADP + Orthophosphate + L-Glutamate + Carbamoyl phosphate (R00575, EC 6.3.5.5). Catalysed by carbamoyl-phosphate synthase large subunit: carB (D1092_01860); carbamoyl-phosphate synthase small subunit: carA (D1092_05805).
2. Carbamoyl phosphate <=> N-Carbamoyl-L-aspartate. Carbamoyl phosphate + L-Aspartate <=> Orthophosphate + N-Carbamoyl-L-aspartate (R01397, EC 2.1.3.2). Catalysed by aspartate carbamoyltransferase catalytic subunit: D1092_04370.
3. N-Carbamoyl-L-aspartate <=> (S)-Dihydroorotate. (S)-Dihydroorotate + H2O <=> N-Carbamoyl-L-aspartate (R01993, EC 3.5.2.3). Catalysed by dihydroorotase: D1092_02035, D1092_04375.
4. (S)-Dihydroorotate <=> Orotate. (S)-Dihydroorotate + Quinone <=> Orotate + Hydroquinone (R01868, EC 1.3.5.2). Catalysed by dihydroorotate dehydrogenase: D1092_00935.
5. Orotate + 5-Phospho-alpha-D-ribose 1-diphosphate <=> Orotidine 5'-phosphate. Orotidine 5'-phosphate + Diphosphate <=> Orotate + 5-Phospho-alpha-D-ribose 1-diphosphate (R01870, EC 2.4.2.10). Catalysed by orotate phosphoribosyltransferase: D1092_01980.
6. Orotidine 5'-phosphate <=> UMP. Orotidine 5'-phosphate <=> UMP + CO2 (R00965, EC 4.1.1.23). Catalysed by orotidine-5'-phosphate decarboxylase: pyrF (D1092_06140).

[Ubiquinone biosynthesis, prokaryotes, chorismate (+ polyprenyl-PP) => ubiquinol (module M00117, partly present)]
1. Chorismate <=> 4-Hydroxybenzoate. 4-Hydroxybenzoate + Pyruvate <=> Chorismate (R01302, EC 4.1.3.40). Catalysed by chorismate lyase: ubiC (D1092_05795).
2. 4-Hydroxybenzoate + all-trans-Polyprenyl diphosphate <=> 4-Hydroxy-3-polyprenylbenzoate. all-trans-Polyprenyl diphosphate + 4-Hydroxybenzoate <=> 4-Hydroxy-3-polyprenylbenzoate + Diphosphate (R05000, EC 2.5.1.39). Catalysed by 4-hydroxybenzoate polyprenyltransferase: D1092_01295.
3. 4-Hydroxy-3-polyprenylbenzoate <=> 2-Polyprenylphenol. Reaction R04985. No gene is listed for this step.
4. 2-Polyprenylphenol <=> 2-Polyprenyl-6-hydroxyphenol. Reaction R08768. No gene is listed for this step.
5. 2-Polyprenyl-6-hydroxyphenol <=> 2-Polyprenyl-6-methoxyphenol. 2-Polyprenyl-6-hydroxyphenol + S-Adenosyl-L-methionine <=> 2-Polyprenyl-6-methoxyphenol + S-Adenosyl-L-homocysteine (R08769, EC 2.1.1.222). Catalysed by 2-polyprenyl-6-hydroxyphenyl methylase / 3-demethylubiquinone-9 3-methyltransferase: ubiG (D1092_01120).
6. 2-Polyprenyl-6-methoxyphenol <=> 2-Methoxy-6-all-trans-polyprenyl-1,4-benzoquinol. 2-Polyprenyl-6-methoxyphenol + Oxygen <=> 2-Methoxy-6-all-trans-polyprenyl-1,4-benzoquinol + H2O (R12658, EC 1.14.13.-). Catalysed by 2-octaprenyl-6-methoxyphenol hydroxylase: D1092_04195, D1092_07970.
7. 2-Methoxy-6-all-trans-polyprenyl-1,4-benzoquinol <=> 5-Methoxy-2-methyl-3-(all-trans-polyprenyl)benzene-1,4-diol. S-Adenosyl-L-methionine + 2-Methoxy-6-all-trans-polyprenyl-1,4-benzoquinol <=> S-Adenosyl-L-homocysteine + 5-Methoxy-2-methyl-3-(all-trans-polyprenyl)benzene-1,4-diol (R09737, EC 2.1.1.201). Catalysed by demethylmenaquinone methyltransferase / 2-methoxy-6-polyprenyl-1,4-benzoquinol methylase: ubiE (D1092_08870).
8. 5-Methoxy-2-methyl-3-(all-trans-polyprenyl)benzene-1,4-diol <=> 3-Demethylubiquinol. Reaction R12067. No gene is listed for this step.
9. 3-Demethylubiquinol <=> Ubiquinol. S-Adenosyl-L-methionine + 3-Demethylubiquinol <=> S-Adenosyl-L-homocysteine + Ubiquinol (R12657, EC 2.1.1.64). Catalysed by 2-polyprenyl-6-hydroxyphenyl methylase / 3-demethylubiquinone-9 3-methyltransferase: ubiG.

[Pyridoxal phosphate biosynthesis, erythrose-4P => pyridoxal-P (module M00124, partly present)]
1. D-Erythrose 4-phosphate <=> 4-Phospho-D-erythronate. Reaction R01825. No gene is listed for this step.
2. 4-Phospho-D-erythronate <=> 2-Oxo-3-hydroxy-4-phosphobutanoate. Reaction R04210. No gene is listed for this step.
3. 2-Oxo-3-hydroxy-4-phosphobutanoate <=> O-Phospho-4-hydroxy-L-threonine. O-Phospho-4-hydroxy-L-threonine + 2-Oxoglutarate <=> 2-Oxo-3-hydroxy-4-phosphobutanoate + L-Glutamate (R05085, EC 2.6.1.52). Catalysed by phosphoserine aminotransferase: D1092_00890.
4. O-Phospho-4-hydroxy-L-threonine <=> 2-Amino-3-oxo-4-phosphonooxybutyrate. O-Phospho-4-hydroxy-L-threonine + NAD+ <=> 2-Amino-3-oxo-4-phosphonooxybutyrate + NADH + H+ (R05681, EC 1.1.1.262). Catalysed by 4-hydroxythreonine-4-phosphate dehydrogenase: pdxA (D1092_02160).
5. 2-Amino-3-oxo-4-phosphonooxybutyrate <=> 3-Amino-2-oxopropyl phosphate. 2-Amino-3-oxo-4-phosphonooxybutyrate <=> 3-Amino-2-oxopropyl phosphate + CO2 (R07406, EC 1.1.1.262). Catalysed by 4-hydroxythreonine-4-phosphate dehydrogenase: pdxA.
6. 3-Amino-2-oxopropyl phosphate <=> Pyridoxine phosphate. 3-Amino-2-oxopropyl phosphate + 1-Deoxy-D-xylulose 5-phosphate <=> Pyridoxine phosphate + Orthophosphate + 2 H2O (R05838, EC 2.6.99.2). Catalysed by pyridoxine 5-phosphate synthase: D1092_05460.
7. Pyridoxine phosphate <=> Pyridoxal phosphate. Pyridoxine phosphate + Oxygen <=> Hydrogen peroxide + Pyridoxal phosphate (R00278, EC 1.4.3.5). Catalysed by pyridoxamine 5'-phosphate oxidase: pdxH (D1092_01300).

[Thiamine biosynthesis, prokaryotes, AIR (+ DXP/glycine) => TMP/TPP (module M00895, partly present)]
1. Sulfur-carrier protein <=> Adenylyl-[sulfur-carrier protein]. Reaction R07459. No gene is listed for this step.
2. Adenylyl-[sulfur-carrier protein] <=> Thiocarboxy-[sulfur-carrier protein]. Reaction R07461. No gene is listed for this step.
3. New starting compound: Glycine <=> Iminoglycine. Glycine + Oxygen <=> Iminoglycine + Hydrogen peroxide (R07463, EC 1.4.3.19). Catalysed by glycine oxidase: thiO (D1092_01905).
4. 1-Deoxy-D-xylulose 5-phosphate + Iminoglycine + Thiocarboxy-[sulfur-carrier protein] <=> 2-[(2R,5Z)-2-Carboxy-4-methylthiazol-5(2H)-ylidene]ethyl phosphate. 1-Deoxy-D-xylulose 5-phosphate + Iminoglycine + Thiocarboxy-[sulfur-carrier protein] <=> 2-[(2R,5Z)-2-Carboxy-4-methylthiazol-5(2H)-ylidene]ethyl phosphate + Sulfur-carrier protein + 2 H2O (R10247, EC 2.8.1.10). Catalysed by thiazole synthase: D1092_01895.
5. 2-[(2R,5Z)-2-Carboxy-4-methylthiazol-5(2H)-ylidene]ethyl phosphate <=> 2-(2-Carboxy-4-methylthiazol-5-yl)ethyl phosphate. Reaction R09977. No gene is listed for this step.
6. New starting compound: Aminoimidazole ribotide <=> 4-Amino-2-methyl-5-(phosphooxymethyl)pyrimidine. Aminoimidazole ribotide + S-Adenosyl-L-methionine <=> 4-Amino-2-methyl-5-(phosphooxymethyl)pyrimidine + 5'-Deoxyadenosine + L-Methionine + Formate + CO (R03472, EC 4.1.99.17). Catalysed by phosphomethylpyrimidine synthase: thiC (D1092_01910).
7. 4-Amino-2-methyl-5-(phosphooxymethyl)pyrimidine <=> 4-Amino-5-hydroxymethyl-2-methylpyrimidine diphosphate. ATP + 4-Amino-2-methyl-5-(phosphooxymethyl)pyrimidine <=> ADP + 4-Amino-5-hydroxymethyl-2-methylpyrimidine diphosphate (R04509, EC 2.7.4.7). Catalysed by hydroxymethylpyrimidine/phosphomethylpyrimidine kinase: D1092_01885, thiD (D1092_08495).
8. 4-Amino-5-hydroxymethyl-2-methylpyrimidine diphosphate + 2-(2-Carboxy-4-methylthiazol-5-yl)ethyl phosphate <=> Thiamin monophosphate. 4-Amino-5-hydroxymethyl-2-methylpyrimidine diphosphate + 2-(2-Carboxy-4-methylthiazol-5-yl)ethyl phosphate <=> Thiamin monophosphate + Diphosphate + CO2 (R10712, EC 2.5.1.3). Catalysed by thiamine-phosphate pyrophosphorylase: D1092_01890, D1092_07650.
9. Thiamin monophosphate <=> Thiamin diphosphate. Reaction R00617. No gene is listed for this step.

[Phenylalanine biosynthesis, chorismate => phenylpyruvate => phenylalanine (module M00024, partly present)]
1. Chorismate <=> Prephenate (R01715, EC 5.4.99.5). Catalysed by chorismate mutase: D1092_08355.
2. Prephenate <=> Phenylpyruvate. Prephenate <=> Phenylpyruvate + H2O + CO2 (R01373, EC 4.2.1.51). Catalysed by prephenate dehydratase: D1092_00635.
3. Phenylpyruvate <=> L-Phenylalanine. L-Phenylalanine + 2-Oxoglutarate <=> Phenylpyruvate + L-Glutamate (R00694, EC 2.6.1.1). Catalysed by aspartate aminotransferase: D1092_01850.

[CMP-KDO biosynthesis, ribulose-5P => CMP-KDO (module M00063, partly present)]
1. D-Ribulose 5-phosphate <=> D-Arabinose 5-phosphate. D-Arabinose 5-phosphate <=> D-Ribulose 5-phosphate (R01530, EC 5.3.1.13). Catalysed by arabinose-5-phosphate isomerase: D1092_00345.
2. D-Arabinose 5-phosphate <=> 3-Deoxy-D-manno-octulosonate 8-phosphate. 3-Deoxy-D-manno-octulosonate 8-phosphate + Orthophosphate <=> Phosphoenolpyruvate + D-Arabinose 5-phosphate + H2O (R03254, EC 2.5.1.55). Catalysed by 2-dehydro-3-deoxyphosphooctonate aldolase (KDO 8-P synthase): D1092_02305.
3. 3-Deoxy-D-manno-octulosonate 8-phosphate <=> 3-Deoxy-D-manno-octulosonate. Reaction R03350. No gene is listed for this step.
4. 3-Deoxy-D-manno-octulosonate <=> CMP-3-deoxy-D-manno-octulosonate. CTP + 3-Deoxy-D-manno-octulosonate <=> Diphosphate + CMP-3-deoxy-D-manno-octulosonate (R03351, EC 2.7.7.38). Catalysed by 3-deoxy-manno-octulosonate cytidylyltransferase (CMP-KDO synthetase): D1092_00640.

[Pantothenate biosynthesis, valine/L-aspartate => pantothenate (module M00119, partly present)]
1. L-Valine <=> 3-Methyl-2-oxobutanoic acid. Reaction R01214 (D1092_03305), as in step 5 of module M00019.
2. 3-Methyl-2-oxobutanoic acid <=> 2-Dehydropantoate. 5,10-Methylenetetrahydrofolate + 3-Methyl-2-oxobutanoic acid + H2O <=> Tetrahydrofolate + 2-Dehydropantoate (R01226, EC 2.1.2.11). Catalysed by 3-methyl-2-oxobutanoate hydroxymethyltransferase: panB (D1092_02020).
3. 2-Dehydropantoate <=> (R)-Pantoate. Reaction R02472. No gene is listed for this step.
4. New starting compound: L-Aspartate <=> beta-Alanine. Reaction R00489. No gene is listed for this step.
5. (R)-Pantoate + beta-Alanine <=> Pantothenate. ATP + (R)-Pantoate + beta-Alanine <=> AMP + Diphosphate + Pantothenate (R02473, EC 6.3.2.1). Catalysed by pantoate--beta-alanine ligase: D1092_02015.

[Thiamine salvage pathway, HMP/HET => TMP (module M00899, partly present)]
1. 5-(2-Hydroxyethyl)-4-methylthiazole <=> 4-Methyl-5-(2-phosphooxyethyl)thiazole. Reaction R04448. No gene is listed for this step.
2. New starting compound: 4-Amino-5-hydroxymethyl-2-methylpyrimidine <=> 4-Amino-2-methyl-5-(phosphooxymethyl)pyrimidine. ATP + 4-Amino-5-hydroxymethyl-2-methylpyrimidine <=> ADP + 4-Amino-2-methyl-5-(phosphooxymethyl)pyrimidine (R03471, EC 2.7.1.49). Catalysed by hydroxymethylpyrimidine/phosphomethylpyrimidine kinase: D1092_01885, thiD.
3. 4-Amino-2-methyl-5-(phosphooxymethyl)pyrimidine <=> 4-Amino-5-hydroxymethyl-2-methylpyrimidine diphosphate. Reaction R04509 (D1092_01885, thiD), as in step 7 of module M00895.
4. 4-Amino-5-hydroxymethyl-2-methylpyrimidine diphosphate + 4-Methyl-5-(2-phosphooxyethyl)thiazole <=> Thiamin monophosphate. 4-Amino-5-hydroxymethyl-2-methylpyrimidine diphosphate + 4-Methyl-5-(2-phosphooxyethyl)thiazole <=> Diphosphate + Thiamin monophosphate (R03223, EC 2.5.1.3). Catalysed by thiamine-phosphate pyrophosphorylase: D1092_01890, D1092_07650.

[Serine biosynthesis, glycerate-3P => serine (module M00020, partly present)]
1. 3-Phospho-D-glycerate <=> 3-Phosphonooxypyruvate. 3-Phospho-D-glycerate + NAD+ <=> 3-Phosphonooxypyruvate + NADH + H+ (R01513, EC 1.1.1.95). Catalysed by D-3-phosphoglycerate dehydrogenase / 2-oxoglutarate reductase: D1092_05470.
2. 3-Phosphonooxypyruvate <=> O-Phospho-L-serine. O-Phospho-L-serine + 2-Oxoglutarate <=> 3-Phosphonooxypyruvate + L-Glutamate (R04173, EC 2.6.1.52). Catalysed by phosphoserine aminotransferase: D1092_00890.
3. O-Phospho-L-serine <=> L-Serine. Reaction R00582. No gene is listed for this step.

[C10-C20 isoprenoid biosynthesis, bacteria (module M00364, partly present)]
1. Dimethylallyl diphosphate + Isopentenyl diphosphate <=> Geranyl diphosphate. Dimethylallyl diphosphate + Isopentenyl diphosphate <=> Diphosphate + Geranyl diphosphate (R01658, EC 2.5.1.1). Catalysed by farnesyl diphosphate synthase: D1092_07840.
2. Geranyl diphosphate + Isopentenyl diphosphate <=> trans,trans-Farnesyl diphosphate. Geranyl diphosphate + Isopentenyl diphosphate <=> Diphosphate + trans,trans-Farnesyl diphosphate (R02003, EC 2.5.1.10). Catalysed by farnesyl diphosphate synthase: D1092_07840.
3. trans,trans-Farnesyl diphosphate + Isopentenyl diphosphate <=> Geranylgeranyl diphosphate. Reaction R02061. No gene is listed for this step.

[Methionine degradation (module M00035, partly present)]
1. L-Methionine <=> S-Adenosyl-L-methionine. Orthophosphate + Diphosphate + S-Adenosyl-L-methionine <=> ATP + L-Methionine + H2O (R00177, EC 2.5.1.6). Catalysed by S-adenosylmethionine synthetase: D1092_00560.
2. S-Adenosyl-L-methionine <=> S-Adenosyl-L-homocysteine. Reaction R04858. No gene is listed for this step.
3. S-Adenosyl-L-homocysteine <=> L-Homocysteine. S-Adenosyl-L-homocysteine + H2O <=> Adenosine + L-Homocysteine (R00192, EC 3.13.2.1). Catalysed by adenosylhomocysteinase: D1092_08835.
4. L-Serine + L-Homocysteine <=> L-Cystathionine. Reaction R01290. No gene is listed for this step.

[UDP-Glc biosynthesis, Glc => UDP-Glc (module M00549, partly present)]
1. alpha-D-Glucose <=> alpha-D-Glucose 6-phosphate. Reaction R01786 or R02189. No gene is listed for this step.
2. alpha-D-Glucose 6-phosphate <=> D-Glucose 1-phosphate. D-Glucose 1-phosphate <=> alpha-D-Glucose 6-phosphate (R00959, EC 5.4.2.2). Catalysed by phosphoglucomutase: D1092_06120.
3. D-Glucose 1-phosphate <=> UDP-glucose. UTP + D-Glucose 1-phosphate <=> Diphosphate + UDP-glucose (R00289, EC 2.7.7.9). Catalysed by UTP--glucose-1-phosphate uridylyltransferase: D1092_00340.

[Further reactions]
  5'-Methylthioadenosine <=> S-Methyl-5-thio-D-ribose 1-phosphate. 5'-Methylthioadenosine + Orthophosphate <=> Adenine + S-Methyl-5-thio-D-ribose 1-phosphate (R01402, EC 2.4.2.28). Catalysed by purine-nucleoside/S-methyl-5'-thioadenosine phosphorylase / adenosine deaminase: pgeF (D1092_01770).
  Geranylgeranyl diphosphate <=> Prephytoene diphosphate. 2 Geranylgeranyl diphosphate <=> Diphosphate + Prephytoene diphosphate (R02065, EC 2.5.1.32). Catalysed by 15-cis-phytoene synthase: D1092_02280.
  Prephytoene diphosphate <=> 15-cis-Phytoene. Prephytoene diphosphate <=> Diphosphate + 15-cis-Phytoene (R04218, EC 2.5.1.32). Catalysed by 15-cis-phytoene synthase: D1092_02280.
  Hydrogenobyrinate a,c diamide <=> Cob(II)yrinate a,c diamide. Hydrogenobyrinate a,c diamide + Cobalt ion + ATP + H2O <=> Cob(II)yrinate a,c diamide + Orthophosphate + ADP + H+ (R05227, EC 6.6.1.2). Catalysed by cobaltochelatase CobS: cobS (D1092_08255); cobaltochelatase CobT: cobT (D1092_08260).
  L-Glutamate <=> L-Glutamyl-tRNA(Glu). tRNA(Glu) + L-Glutamate + ATP <=> L-Glutamyl-tRNA(Glu) + Diphosphate + AMP (R05578, EC 6.1.1.17). Catalysed by glutamyl-tRNA synthetase: D1092_02995, D1092_03030.
  Guanosine <=> alpha-D-Ribose 1-phosphate. Guanosine + Orthophosphate <=> Guanine + alpha-D-Ribose 1-phosphate (R02147, EC 2.4.2.1). Catalysed by purine-nucleoside/S-methyl-5'-thioadenosine phosphorylase / adenosine deaminase: pgeF.
  Demethylmenaquinol <=> Menaquinol. Demethylmenaquinol + S-Adenosyl-L-methionine <=> Menaquinol + S-Adenosyl-L-homocysteine (R09736, EC 2.1.1.163). Catalysed by demethylmenaquinone methyltransferase / 2-methoxy-6-polyprenyl-1,4-benzoquinol methylase: ubiE.
  Dimethylbenzimidazole <=> N1-(5-Phospho-alpha-D-ribosyl)-5,6-dimethylbenzimidazole. Nicotinate D-ribonucleotide + Dimethylbenzimidazole <=> Nicotinate + N1-(5-Phospho-alpha-D-ribosyl)-5,6-dimethylbenzimidazole + H+ (R04148, EC 2.4.2.21). Catalysed by nicotinate-nucleotide--dimethylbenzimidazole phosphoribosyltransferase: cobT (D1092_04430).
  Nicotinate D-ribonucleotide <=> Deamino-NAD+. ATP + Nicotinate D-ribonucleotide <=> Diphosphate + Deamino-NAD+ (R03005, EC 2.7.7.18). Catalysed by nicotinate-nucleotide adenylyltransferase: D1092_00265.
  Deamino-NAD+ <=> NAD+. ATP + Deamino-NAD+ + Ammonia <=> AMP + Diphosphate + NAD+ (R00189, EC 6.3.1.5). Catalysed by NAD+ synthase: D1092_03025.
  (Z)-But-2-ene-1,2,3-tricarboxylate <=> (2S,3R)-3-Hydroxybutane-1,2,3-tricarboxylate. (2S,3R)-3-Hydroxybutane-1,2,3-tricarboxylate <=> (Z)-But-2-ene-1,2,3-tricarboxylate + H2O (R04425, EC 4.2.1.99). Catalysed by aconitate hydratase A / 2-methylisocitrate dehydratase: acnA.
  L-Leucine <=> 4-Methyl-2-oxopentanoate. L-Leucine + 2-Oxoglutarate <=> 4-Methyl-2-oxopentanoate + L-Glutamate (R01090, EC 2.6.1.42). Catalysed by branched-chain amino acid aminotransferase: D1092_03305.
  Oxaloacetate <=> L-Aspartate. L-Aspartate + 2-Oxoglutarate <=> Oxaloacetate + L-Glutamate (R00355, EC 2.6.1.1). Catalysed by aspartate aminotransferase: D1092_01850.
  Anthraniloyl-CoA <=> 2-Methylquinolin-4-ol. Anthraniloyl-CoA + 2 Malonyl-CoA <=> 2-Methylquinolin-4-ol + 3 CO2 + 3 CoA (R12049, EC 2.3.1.-). Catalysed by acyl carrier protein: D1092_02135.
  Acetate <=> Acetyl-CoA. ATP + Acetate + CoA <=> AMP + Diphosphate + Acetyl-CoA (R00235, EC 6.2.1.1). Catalysed by acetyl-CoA synthetase: acs (D1092_07945).
  Adenosine <=> Inosine. Adenosine + H2O <=> Inosine + Ammonia (R01560, EC 3.5.4.4). Catalysed by purine-nucleoside/S-methyl-5'-thioadenosine phosphorylase / adenosine deaminase: pgeF.
  Inosine <=> Hypoxanthine. Inosine + Orthophosphate <=> Hypoxanthine + alpha-D-Ribose 1-phosphate (R01863, EC 2.4.2.1). Catalysed by purine-nucleoside/S-methyl-5'-thioadenosine phosphorylase / adenosine deaminase: pgeF.
  Thiamine <=> Thiamin diphosphate. ATP + Thiamine <=> AMP + Thiamin diphosphate (R00619, EC 2.7.6.2). Catalysed by thiamine pyrophosphokinase: D1092_07805.
  2-trans,6-trans-Farnesal <=> Farnesoic acid. 2-trans,6-trans-Farnesal + NAD+ + H2O <=> Farnesoic acid + NADH + H+ (R08146, EC 1.2.1.3). Catalysed by aldehyde dehydrogenase (NAD+): D1092_00915.
  L-Histidine <=> Urocanate. L-Histidine <=> Urocanate + Ammonia (R01168, EC 4.3.1.3). Catalysed by histidine ammonia-lyase: hutH (D1092_05030).
  L-Threonine <=> 2-Oxobutanoate. L-Threonine <=> 2-Oxobutanoate + Ammonia (R00996, EC 4.3.1.19). Catalysed by threonine dehydratase: ilvA (D1092_05365).
  Ammonia <=> L-Glutamine. ATP + L-Glutamate + Ammonia <=> ADP + Orthophosphate + L-Glutamine (R00253, EC 6.3.1.2). Catalysed by glutamine synthetase: D1092_01050, glnA (D1092_03230).
  (2R)-3-Sulfolactate <=> 3-Sulfopyruvate. (2R)-3-Sulfolactate + NAD+ <=> 3-Sulfopyruvate + NADH + H+ (R07136, EC 1.1.1.37). Catalysed by malate dehydrogenase: mdh.
  L-Tyrosine <=> 3-(4-Hydroxyphenyl)pyruvate. L-Tyrosine + 2-Oxoglutarate <=> 3-(4-Hydroxyphenyl)pyruvate + L-Glutamate (R00734, EC 2.6.1.1). Catalysed by aspartate aminotransferase: D1092_01850.
  L-Serine <=> Pyruvate. L-Serine <=> Pyruvate + Ammonia (R00220, EC 4.3.1.17, 4.3.1.19). Catalysed by L-serine dehydratase: D1092_02865; threonine dehydratase: ilvA.
  3-Aminopropanal <=> beta-Alanine. 3-Aminopropanal + NAD+ + H2O <=> beta-Alanine + NADH + H+ (R00904, EC 1.2.1.3). Catalysed by aldehyde dehydrogenase (NAD+): D1092_00915.
  1D-myo-Inositol 3-phosphate <=> myo-Inositol. 1D-myo-Inositol 3-phosphate + H2O <=> myo-Inositol + Orthophosphate (R01187, EC 3.1.3.25). Catalysed by myo-inositol-1(or 4)-monophosphatase: D1092_00785, D1092_07710.
  N4-Acetylaminobutanal <=> 4-Acetamidobutanoate. N4-Acetylaminobutanal + NAD+ + H2O <=> 4-Acetamidobutanoate + NADH + H+ (R05050, EC 1.2.1.3). Catalysed by aldehyde dehydrogenase (NAD+): D1092_00915.
  gamma-L-Glutamylputrescine <=> gamma-Glutamyl-gamma-aminobutyraldehyde. gamma-L-Glutamylputrescine + H2O + Oxygen <=> gamma-Glutamyl-gamma-aminobutyraldehyde + Ammonia + Hydrogen peroxide (R07415, EC 1.4.3.-). Catalysed by gamma-glutamylputrescine oxidase: D1092_01055.
  1-Acyl-sn-glycerol 3-phosphate <=> Phosphatidate. Phosphatidate + CoA <=> 1-Acyl-sn-glycerol 3-phosphate + Acyl-CoA (R02241, EC 2.3.1.51). Catalysed by 1-acyl-sn-glycerol-3-phosphate acyltransferase: D1092_08500.
  2,5-Dioxopentanoate <=> 2-Oxoglutarate. 2,5-Dioxopentanoate + NADP+ + H2O <=> 2-Oxoglutarate + NADPH + H+ (R00264, EC 1.2.1.3). Catalysed by aldehyde dehydrogenase (NAD+): D1092_00915.
  (S)-1-Pyrroline-5-carboxylate <=> L-Proline. L-Proline + NAD+ <=> (S)-1-Pyrroline-5-carboxylate + NADH + H+ (R01248, EC 1.5.1.2). Catalysed by pyrroline-5-carboxylate reductase: D1092_06530.
  Prephenate <=> 3-(4-Hydroxyphenyl)pyruvate. Prephenate + NAD+ <=> 3-(4-Hydroxyphenyl)pyruvate + CO2 + NADH + H+ (R01728, EC 1.3.1.12). Catalysed by cyclohexadieny/prephenate dehydrogenase: D1092_08455.
  L-Arogenate <=> L-Tyrosine. L-Arogenate + NAD+ <=> L-Tyrosine + CO2 + NADH + H+ (R00732, EC 1.3.1.43). Catalysed by cyclohexadieny/prephenate dehydrogenase: D1092_08455.
  L-Arogenate <=> L-Phenylalanine. L-Arogenate <=> L-Phenylalanine + H2O + CO2 (R00691, EC 4.2.1.51). Catalysed by prephenate dehydratase: D1092_00635.
  L-Ornithine <=> Putrescine. L-Ornithine <=> Putrescine + CO2 (R00670, EC 4.1.1.17). Catalysed by ornithine decarboxylase: D1092_06205.
  D-Glucose 1-phosphate <=> D-Glucose 6-phosphate (R08639, EC 5.4.2.2). Catalysed by phosphoglucomutase: D1092_06120.
  Ubiquinone + NADH + H+ => Ubiquinol + NAD+. Ubiquinone + NADH + H+ + 4 H+ <=> Ubiquinol + NAD+ + 4 H+ (R11945, EC 7.1.1.2). Catalysed by NADH-quinone oxidoreductase subunit A: D1092_03975; NADH-quinone oxidoreductase subunit B: D1092_03980; NADH-quinone oxidoreductase subunit C: D1092_03985; NADH-quinone oxidoreductase subunit D: D1092_03990; NADH-quinone oxidoreductase subunit E: nuoE (D1092_03995); NADH-quinone oxidoreductase subunit F: nuoF (D1092_04000); NADH-quinone oxidoreductase subunit G: D1092_04005; NADH-quinone oxidoreductase subunit H: nuoH (D1092_04010); NADH-quinone oxidoreductase subunit I: nuoI (D1092_04015); NADH-quinone oxidoreductase subunit J: D1092_04020; NADH-quinone oxidoreductase subunit K: nuoK (D1092_04025); NADH-quinone oxidoreductase subunit L: nuoL (D1092_04030); NADH-quinone oxidoreductase subunit M: D1092_04035; NADH-quinone oxidoreductase subunit N: nuoN (D1092_04040).
  D-Ribose 5-phosphate <=> 5-Phospho-alpha-D-ribose 1-diphosphate. ATP + D-Ribose 5-phosphate <=> AMP + 5-Phospho-alpha-D-ribose 1-diphosphate (R01049, EC 2.7.6.1). Catalysed by ribose-phosphate pyrophosphokinase: D1092_01765.
  2-Oxoadipate <=> Glutaryl-CoA. 2-Oxoadipate + CoA + NAD+ <=> Glutaryl-CoA + CO2 + NADH + H+ (R01933, EC 1.2.1.-). Catalysed by dihydrolipoyl dehydrogenase: lpdA, D1092_08595; 2-oxoglutarate dehydrogenase E2 component (dihydrolipoamide succinyltransferase): odhB.
  Malonyl-[acyl-carrier protein] + Hexadecanoyl-[acp] <=> 3-Oxostearoyl-[acp]. Hexadecanoyl-[acp] + Malonyl-[acyl-carrier protein] <=> 3-Oxostearoyl-[acp] + Acyl-carrier protein + CO2 (R07762, EC 2.3.1.179, 2.3.1.41). Catalysed by 3-oxoacyl-[acyl-carrier-protein] synthase I: fabB; 3-oxoacyl-[acyl-carrier-protein] synthase II: fabF, D1092_04905, D1092_04910.
  3-Oxostearoyl-[acp] <=> (3R)-3-Hydroxyoctadecanoyl-[acyl-carrier protein]. 3-Oxostearoyl-[acp] + NADPH + H+ <=> (3R)-3-Hydroxyoctadecanoyl-[acyl-carrier protein] + NADP+ (R07763, EC 1.1.1.100). Catalysed by 3-oxoacyl-[acyl-carrier protein] reductase: fabG.
  (3R)-3-Hydroxyoctadecanoyl-[acyl-carrier protein] <=> (2E)-Octadecenoyl-[acp]. (3R)-3-Hydroxyoctadecanoyl-[acyl-carrier protein] <=> (2E)-Octadecenoyl-[acp] + H2O (R07764, EC 2.3.1.-, 4.2.1.-). Catalysed by 3-hydroxyacyl-[acyl-carrier-protein] dehydratase: fabZ.
  (2E)-Octadecenoyl-[acp] <=> Octadecanoyl-[acyl-carrier protein]. (2E)-Octadecenoyl-[acp] + NADH + H+ <=> Octadecanoyl-[acyl-carrier protein] + NAD+ (R07765, EC 1.3.1.9). Catalysed by enoyl-[acyl-carrier protein] reductase I: fabI.
  Retinol <=> Retinal. Retinol + NAD+ <=> Retinal + NADH + H+ (R02124, EC 1.1.1.1). Catalysed by alcohol dehydrogenase: D1092_04915.
  CoA <=> Acyl-carrier protein. CoA + Apo-[acyl-carrier protein] <=> Adenosine 3',5'-bisphosphate + Acyl-carrier protein (R01625, EC 2.7.8.7). Catalysed by holo-[acyl-carrier protein] synthase: D1092_01990.
  Pantetheine 4'-phosphate <=> Dephospho-CoA. Dephospho-CoA + H2O <=> Pantetheine 4'-phosphate + AMP (R03036, EC 3.6.1.9). Catalysed by nucleoside triphosphate diphosphatase: mazG (D1092_04925).
  L-Glutamate <=> L-Glutamine. L-Glutamine + H2O <=> L-Glutamate + Ammonia (R00256, EC 3.5.1.2, 6.3.5.5). Catalysed by carbamoyl-phosphate synthase large subunit: carB; carbamoyl-phosphate synthase small subunit: carA; phosphoribosylformylglycinamidine synthase subunit PurQ / glutaminase: purQ.
  L-Glutamate <=> D-Glutamate (R00260, EC 5.1.1.3). Catalysed by glutamate racemase: D1092_04280.
  2-Oxoglutarate <=> L-Glutamate. L-Glutamate + NAD+ + H2O <=> 2-Oxoglutarate + Ammonia + NADH + H+ (R00243, EC 1.4.1.2). Catalysed by glutamate dehydrogenase: D1092_08370.
  (4R)-4-Hydroxy-2-oxoglutarate <=> L-erythro-4-Hydroxyglutamate. L-erythro-4-Hydroxyglutamate + 2-Oxoglutarate <=> (4R)-4-Hydroxy-2-oxoglutarate + L-Glutamate (R05052, EC 2.6.1.1). Catalysed by aspartate aminotransferase: D1092_01850.
  Pyruvate <=> (S)-Lactate. (S)-Lactate + 2 Ferricytochrome c <=> Pyruvate + 2 Ferrocytochrome c + 2 H+ (R00196, EC 1.1.2.3). Catalysed by L-lactate dehydrogenase (cytochrome): D1092_00820.
  Acetate <=> Acetyl adenylate. ATP + Acetate <=> Diphosphate + Acetyl adenylate (R00316, EC 6.2.1.1). Catalysed by acetyl-CoA synthetase: acs.
  Acetyl adenylate <=> Acetyl-CoA. Acetyl adenylate + CoA <=> AMP + Acetyl-CoA (R00236, EC 6.2.1.1). Catalysed by acetyl-CoA synthetase: acs.
  Acetaldehyde <=> Acetate. Acetaldehyde + NAD+ + H2O <=> Acetate + NADH + H+ (R00710, EC 1.2.1.3). Catalysed by aldehyde dehydrogenase (NAD+): D1092_00915.
  alpha-D-Ribose 1,2-cyclic phosphate 5-phosphate <=> D-Ribose 1,5-bisphosphate. alpha-D-Ribose 1,2-cyclic phosphate 5-phosphate + H2O <=> D-Ribose 1,5-bisphosphate (R10205, EC 3.1.4.55). Catalysed by phosphoribosyl 1,2-cyclic phosphate phosphodiesterase: D1092_04220.
  Pyruvate <=> Acetyl-CoA. Pyruvate + CoA + NAD+ <=> Acetyl-CoA + CO2 + NADH + H+ (R00209, EC 1.2.1.104). Catalysed by pyruvate dehydrogenase E1 component subunit alpha: pdhA (D1092_02335); pyruvate dehydrogenase E1 component subunit beta: D1092_02340; dihydrolipoyl dehydrogenase: lpdA, D1092_08595; pyruvate dehydrogenase E2 component (dihydrolipoyllysine-residue acetyltransferase): D1092_02345.
  L-Cysteate <=> 3-Sulfopyruvate. L-Cysteate + 2-Oxoglutarate <=> 3-Sulfopyruvate + L-Glutamate (R02433, EC 2.6.1.1). Catalysed by aspartate aminotransferase: D1092_01850.
  D-Alanine <=> D-Alanyl-D-alanine. ATP + 2 D-Alanine <=> ADP + Orthophosphate + D-Alanyl-D-alanine (R01150, EC 6.3.2.4). Catalysed by D-alanine-D-alanine ligase: D1092_05625.
  3-Sulfinylpyruvate <=> 3-Sulfino-L-alanine. 3-Sulfino-L-alanine + 2-Oxoglutarate <=> 3-Sulfinylpyruvate + L-Glutamate (R02619, EC 2.6.1.1). Catalysed by aspartate aminotransferase: D1092_01850.
  L-Cysteine + [Enzyme]-cysteine <=> [Enzyme]-S-sulfanylcysteine. [Enzyme]-cysteine + L-Cysteine <=> [Enzyme]-S-sulfanylcysteine + L-Alanine (R07460, EC 2.8.1.7). Catalysed by cysteine desulfurase: D1092_04130.
  Mercaptopyruvate <=> L-Cysteine. L-Cysteine + 2-Oxoglutarate <=> Mercaptopyruvate + Glutamate (R00896, EC 2.6.1.1). Catalysed by aspartate aminotransferase: D1092_01850.
  Phosphoenolpyruvate <=> Pyruvate. Nucleoside triphosphate + Pyruvate <=> NDP + Phosphoenolpyruvate (R02320, EC 2.7.1.40). Catalysed by pyruvate kinase: pyk.
  2-Oxoglutarate <=> Succinyl-CoA. 2-Oxoglutarate + CoA + NAD+ <=> Succinyl-CoA + CO2 + NADH + H+ (R08549, EC 1.2.1.105). Catalysed by 2-oxoglutarate dehydrogenase E1 component: D1092_08605; dihydrolipoyl dehydrogenase: lpdA, D1092_08595; 2-oxoglutarate dehydrogenase E2 component (dihydrolipoamide succinyltransferase): odhB.
  D-Glutamate <=> D-Glutamine. D-Glutamine + H2O <=> D-Glutamate + Ammonia (R01579, EC 3.5.1.2). Catalysed by phosphoribosylformylglycinamidine synthase subunit PurQ / glutaminase: purQ.
  (S)-Methylmalonate semialdehyde <=> Methylmalonate. (S)-Methylmalonate semialdehyde + NAD+ + H2O <=> Methylmalonate + NADH + H+ (R03869, EC 1.2.1.3). Catalysed by aldehyde dehydrogenase (NAD+): D1092_00915.
  Itaconate <=> Itaconyl-CoA. ATP + Itaconate + CoA <=> ADP + Orthophosphate + Itaconyl-CoA (R02404, EC 6.2.1.5). Catalysed by succinyl-CoA synthetase alpha subunit: sucD; succinyl-CoA synthetase beta subunit: sucC.
  GTP <=> GMP. GTP + H2O <=> GMP + Diphosphate (R00426, EC 3.6.1.9). Catalysed by nucleoside triphosphate diphosphatase: mazG.
  GTP <=> Guanosine 3'-diphosphate 5'-triphosphate. ATP + GTP <=> AMP + Guanosine 3'-diphosphate 5'-triphosphate (R00429, EC 2.7.6.5). Catalysed by GTP diphosphokinase / guanosine-3',5'-bis(diphosphate) 3'-diphosphatase: D1092_01975.
  Guanosine 3'-diphosphate 5'-triphosphate <=> Guanosine 3',5'-bis(diphosphate). Guanosine 3'-diphosphate 5'-triphosphate + H2O <=> Guanosine 3',5'-bis(diphosphate) + Orthophosphate (R03409, EC 3.6.1.11, 3.6.1.40). Catalysed by exopolyphosphatase / guanosine-5'-triphosphate,3'-diphosphate pyrophosphatase: D1092_00240, ppx (D1092_03380).
  Guanosine 3',5'-bis(diphosphate) <=> GDP. Guanosine 3',5'-bis(diphosphate) + H2O <=> GDP + Diphosphate (R00336, EC 3.1.7.2). Catalysed by GTP diphosphokinase / guanosine-3',5'-bis(diphosphate) 3'-diphosphatase: D1092_01975.
  GDP <=> GTP. GTP + Pyruvate <=> GDP + Phosphoenolpyruvate (R00430, EC 2.7.1.40). Catalysed by pyruvate kinase: pyk.
  dGTP <=> dGMP. dGTP + H2O <=> dGMP + Diphosphate (R01855, EC 3.6.1.-). Catalysed by XTP/dITP diphosphohydrolase: D1092_08930.
